Organism: Rattus norvegicus
Category: Metabolic

## Description
A triglyceride (TG, triacylglycerol, TAG, or triacylglyceride) is an ester derived from glycerol and three fatty acids. Triglycerides are the main constituents of body fat in humans and other animals, as well as vegetable fat. They are also present in the blood to enable the bidirectional transference of adipose fat and blood glucose from the liver, and are a major component of human skin oils (Wikipedia). De novo biosynthesis of triglycerides is also known as the phosphatidic acid pathway, and it is mainly associated with the liver and adipose tissue. All membrane-localized enzymes are coloured dark green in the image. First, dihydroxyacetone phosphate (or glycerone phosphate) from glycolysis is used by the cytosolic enzyme glycerol-3-phosphate dehydrogenase [NAD(+)] to synthesize sn-glycerol 3-phosphate. Second, the mitochondrial outer membrane enzyme glycerol-3-phosphate acyltransferase esterifies an acyl-group to the sn-1 position of sn-glycerol 3-phosphate to form 1-acyl-sn-glycerol 3-phosphate (lysophosphatidic acid or LPA). The next three steps are localized to the endoplasmic reticulum membrane. The enzyme 1-acyl-sn-glycerol-3-phosphate acyltransferase converts LPA into phosphatidic acid (1,2-diacyl-sn-glycerol 3-phosphate) by esterifying an acyl-group to the sn-2 position of the glycerol backbone. Next, magnesium-dependent phosphatidate phosphatase catalyzes the conversion of phosphatidic acid into diacylglycerol. Last, the enzyme diacylglycerol O-acyltransferase synthesizes triacylglycerol from diacylglycerol and a fatty acyl-CoA.

## Steps
1. NADH + Dihydroxyacetone phosphate + Hydrogen Ion => NAD + Glycerol 3-phosphate; catalyst: Glycerol-3-phosphate dehydrogenase [NAD(+)], cytoplasmic (Gpd1l)
2. alpha-Linolenoyl-CoA + Glycerol 3-phosphate => Coenzyme A + LPA(18:3(9Z,12Z,15Z)/0:0); catalyst: Glycerol-3-phosphate acyltransferase 2, mitochondrial (Gpat2)
3. Transport: LPA(18:3(9Z,12Z,15Z)/0:0) [Mitochondrial Outer Membrane] => LPA(18:3(9Z,12Z,15Z)/0:0) [Endoplasmic Reticulum Membrane]
4. Eicosanoyl-CoA + LPA(18:3(9Z,12Z,15Z)/0:0) => Coenzyme A + PA(18:3(9Z,12Z,15Z)/20:0); catalyst: 1-acylglycerol-3-phosphate O-acyltransferase 1
5. Water + PA(18:3(9Z,12Z,15Z)/20:0) => DG(18:3(9Z,12Z,15Z)/20:0/0:0) + Phosphate; catalyst: Lipin 2
6. Tetracosanoyl-CoA + DG(18:3(9Z,12Z,15Z)/20:0/0:0) => Coenzyme A + TG(18:3(9Z,12Z,15Z)/20:0/24:0); catalyst: Diacylglycerol O-acyltransferase (Dgat1)

## Linked pathways
Glycolysis via Dihydroxyacetone phosphate

## Proteins
Glycerol-3-phosphate dehydrogenase [NAD(+)] (Gpd1l, D3ZAP9); Glycerol-3-phosphate acyltransferase 2, mitochondrial (Gpat2, D3ZI76); 1-acylglycerol-3-phosphate O-acyltransferase 1; Lipin 2; Diacylglycerol O-acyltransferase 1 (Dgat1, Q9ERM3)

## Metabolites
Coenzyme A; DG(18:3(9Z,12Z,15Z)/20:0/0:0); Dihydroxyacetone phosphate; Eicosanoyl-CoA; Glycerol 3-phosphate; Hydrogen Ion; LPA(18:3(9Z,12Z,15Z)/0:0); NAD; NADH; PA(18:3(9Z,12Z,15Z)/20:0); Phosphate; TG(18:3(9Z,12Z,15Z)/20:0/24:0); Tetracosanoyl-CoA; Water; alpha-Linolenoyl-CoA

Pathway: De Novo Triacylglycerol Biosynthesis TG(18:3(9Z,12Z,15Z)/20:0/24:0) (SMP0091147, PW092167)